Pathway: Biosynthesis of secondary metabolites - Leishmania mexicana (part 1 of 2)
KEGG pathway lmi01110
Organism: Leishmania mexicana (Eukaryotes > Protists > Euglenozoa > Kinetoplasts)
Derived from the reference map by orthology, which does not show that the pathway is active here.
Only part of this genome's gene assignments is listed here.
Class: Pathway map

[Cysteine biosynthesis, serine => cysteine (module M00021, complete in this genome)]
1) L-Serine <=> O-Acetyl-L-serine. L-Serine + Acetyl-CoA <=> O-Acetyl-L-serine + CoA (R00586, EC 2.3.1.30). Catalysed by serine O-acetyltransferase: LMXM_33_2850.
2) O-Acetyl-L-serine + Hydrogen sulfide <=> L-Cysteine. O-Acetyl-L-serine + Hydrogen sulfide <=> L-Cysteine + Acetate (R00897, EC 2.5.1.47). Catalysed by cysteine synthase: LMXM_36_3590.

[Ergocalciferol biosynthesis, FPP => ergosterol/ergocalciferol (module M00102, partly present)]
1) trans,trans-Farnesyl diphosphate <=> Presqualene diphosphate. 2 trans,trans-Farnesyl diphosphate <=> Diphosphate + Presqualene diphosphate (R00702, EC 2.5.1.21). Catalysed by farnesyl-diphosphate farnesyltransferase: LMXM_30_2940.
2) Presqualene diphosphate <=> Squalene. Presqualene diphosphate + NADPH + H+ <=> Diphosphate + Squalene + NADP+ (R02872, EC 2.5.1.21). Catalysed by farnesyl-diphosphate farnesyltransferase: LMXM_30_2940.
3) Squalene <=> (S)-2,3-Epoxysqualene. Squalene + Oxygen + [Reduced NADPH---hemoprotein reductase] <=> (S)-2,3-Epoxysqualene + [Oxidized NADPH---hemoprotein reductase] + H2O (R02874, EC 1.14.14.17). Catalysed by squalene monooxygenase: LMXM_13_1620.
4) (S)-2,3-Epoxysqualene <=> Lanosterol (R03199, EC 5.4.99.7). Catalysed by lanosterol synthase: LMXM_06_0650.
5) Lanosterol <=> 4,4-Dimethyl-5alpha-cholesta-8,14,24-trien-3beta-ol. Lanosterol + 3 [Reduced NADPH---hemoprotein reductase] + 3 Oxygen <=> 4,4-Dimethyl-5alpha-cholesta-8,14,24-trien-3beta-ol + Formate + 3 [Oxidized NADPH---hemoprotein reductase] + 4 H2O (R05640, EC 1.14.14.154). Catalysed by sterol 14alpha-demethylase: LMXM_11_1100.
6) 4,4-Dimethyl-5alpha-cholesta-8,14,24-trien-3beta-ol <=> 14-Demethyllanosterol. 14-Demethyllanosterol + NADP+ <=> 4,4-Dimethyl-5alpha-cholesta-8,14,24-trien-3beta-ol + NADPH + H+ (R05639, EC 1.3.1.70). Catalysed by Delta14-sterol reductase: LMXM_31_2320.
7) 14-Demethyllanosterol <=> 4alpha-Methylzymosterol-4-carboxylate. Reaction R07509.
8) 4alpha-Methylzymosterol-4-carboxylate <=> 3-Keto-4-methylzymosterol. Reaction R07494.
9) 3-Keto-4-methylzymosterol <=> 4alpha-Methylzymosterol. Reaction R07495.
10) 4alpha-Methylzymosterol <=> 4alpha-Carboxy-5alpha-cholesta-8,24-dien-3beta-ol. Reaction R12403.
11) 4alpha-Carboxy-5alpha-cholesta-8,24-dien-3beta-ol <=> Zymosterone. Reaction R12404.
12) Zymosterone <=> Zymosterol. Reaction R12405.
13) Zymosterol <=> Fecosterol. S-Adenosyl-L-methionine + Zymosterol <=> S-Adenosyl-L-homocysteine + Fecosterol (R04427, EC 2.1.1.41). Catalysed by sterol 24-C-methyltransferase: LMXM_36_2380, LMXM_36_2390.
14) Fecosterol <=> Episterol (R07497). Catalysed by C-8 sterol isomerase: LMXM_08_29_2140.
15) Episterol <=> 5-Dehydroepisterol. Episterol + 2 Ferrocytochrome b5 + Oxygen + 2 H+ <=> 5-Dehydroepisterol + 2 Ferricytochrome b5 + 2 H2O (R07491, EC 1.14.19.20). Catalysed by Delta7-sterol 5-desaturase: LMXM_23_1300.
16) 5-Dehydroepisterol <=> Ergosta-5,7,22,24(28)-tetraen-3beta-ol. Reaction R07506.
17) Ergosta-5,7,22,24(28)-tetraen-3beta-ol <=> Ergosterol. Ergosterol + NADP+ <=> Ergosta-5,7,22,24(28)-tetraen-3beta-ol + NADPH + H+ (R05641, EC 1.3.1.71). Catalysed by Delta24(24(1))-sterol reductase: LMXM_32_0680.
18) Ergosterol => Vitamin D2. Ergosterol + hn <=> Vitamin D2 (R03677). Non-enzymatic.

[C5 isoprenoid biosynthesis, mevalonate pathway (module M00095, partly present)]
1) Acetyl-CoA <=> Acetoacetyl-CoA. 2 Acetyl-CoA <=> CoA + Acetoacetyl-CoA (R00238, EC 2.3.1.16). Catalysed by acetyl-CoA acyltransferase: LMXM_23_0690, LMXM_30_1630, LMXM_30_1640.
2) Acetoacetyl-CoA + Acetyl-CoA <=> (S)-3-Hydroxy-3-methylglutaryl-CoA. Reaction R01978.
3) (S)-3-Hydroxy-3-methylglutaryl-CoA <=> (R)-Mevalonate. (R)-Mevalonate + CoA + 2 NADP+ <=> (S)-3-Hydroxy-3-methylglutaryl-CoA + 2 NADPH + 2 H+ (R02082, EC 1.1.1.34). Catalysed by hydroxymethylglutaryl-CoA reductase (NADPH): LMXM_29_3190.
4) (R)-Mevalonate <=> (R)-5-Phosphomevalonate. ATP + (R)-Mevalonate <=> ADP + (R)-5-Phosphomevalonate (R02245, EC 2.7.1.36). Catalysed by mevalonate kinase: LMXM_30_0560.
5) (R)-5-Phosphomevalonate <=> (R)-5-Diphosphomevalonate. ATP + (R)-5-Phosphomevalonate <=> ADP + (R)-5-Diphosphomevalonate (R03245, EC 2.7.4.2). Catalysed by phosphomevalonate kinase: LMXM_15_1460.
6) (R)-5-Diphosphomevalonate <=> Isopentenyl diphosphate. ATP + (R)-5-Diphosphomevalonate <=> ADP + Orthophosphate + Isopentenyl diphosphate + CO2 (R01121, EC 4.1.1.33). Catalysed by diphosphomevalonate decarboxylase: LMXM_18_0020.
7) Isopentenyl diphosphate <=> Dimethylallyl diphosphate (R01123, EC 5.3.3.2). Catalysed by isopentenyl-diphosphate Delta-isomerase: LMXM_34_5330.

[Glyoxylate cycle (module M00012, partly present)]
1) Acetyl-CoA + Oxaloacetate <=> Citrate. Citrate + CoA <=> Acetyl-CoA + H2O + Oxaloacetate (R00351, EC 2.3.3.1). Catalysed by citrate synthase: LMXM_18_0670, LMXM_18_0680.
2) Citrate <=> cis-Aconitate. Citrate <=> cis-Aconitate + H2O (R01325, EC 4.2.1.3). Catalysed by aconitate hydratase: LMXM_18_0510.
3) cis-Aconitate <=> Isocitrate. Isocitrate <=> cis-Aconitate + H2O (R01900, EC 4.2.1.3). Catalysed by aconitate hydratase: LMXM_18_0510.
4) Isocitrate <=> Glyoxylate. Reaction R00479.
5) Acetyl-CoA + Glyoxylate => (S)-Malate. Reaction R00472 or R00473 then R10612.
6) (S)-Malate <=> Oxaloacetate. (S)-Malate + NAD+ <=> Oxaloacetate + NADH + H+ (R00342, EC 1.1.1.37). Catalysed by malate dehydrogenase: LMXM_28_2860; malate dehydrogenase: LMXM_19_0710, LMXM_33_0130, LMXM_33_0140, LMXM_33_0150, LMXM_33_0160.

[Threonine biosynthesis, aspartate => homoserine => threonine (module M00018, partly present)]
1) L-Aspartate <=> 4-Phospho-L-aspartate. Reaction R00480.
2) 4-Phospho-L-aspartate <=> L-Aspartate 4-semialdehyde. Reaction R02291.
3) L-Aspartate 4-semialdehyde <=> L-Homoserine. L-Homoserine + NAD+ <=> L-Aspartate 4-semialdehyde + NADH + H+ (R01773, EC 1.1.1.3). Catalysed by homoserine dehydrogenase: LMXM_07_0260. Alternatively: L-Homoserine + NADP+ <=> L-Aspartate 4-semialdehyde + NADPH + H+ (R01775, EC 1.1.1.3). Catalysed by homoserine dehydrogenase: LMXM_07_0260.
4) L-Homoserine <=> O-Phospho-L-homoserine. ATP + L-Homoserine <=> ADP + O-Phospho-L-homoserine (R01771, EC 2.7.1.39). Catalysed by homoserine kinase: LMXM_29_3080.
5) O-Phospho-L-homoserine <=> L-Threonine. O-Phospho-L-homoserine + H2O <=> L-Threonine + Orthophosphate (R01466, EC 4.2.3.1). Catalysed by threonine synthase: LMXM_14_0350.

[C10-C20 isoprenoid biosynthesis, bacteria (module M00364, partly present)]
1) Dimethylallyl diphosphate + Isopentenyl diphosphate <=> Geranyl diphosphate. Dimethylallyl diphosphate + Isopentenyl diphosphate <=> Diphosphate + Geranyl diphosphate (R01658, EC 2.5.1.1). Catalysed by farnesyl diphosphate synthase: LMXM_22_1360.
2) Geranyl diphosphate + Isopentenyl diphosphate <=> trans,trans-Farnesyl diphosphate. Geranyl diphosphate + Isopentenyl diphosphate <=> Diphosphate + trans,trans-Farnesyl diphosphate (R02003, EC 2.5.1.10). Catalysed by farnesyl diphosphate synthase: LMXM_22_1360.
3) trans,trans-Farnesyl diphosphate + Isopentenyl diphosphate <=> Geranylgeranyl diphosphate. Reaction R02061.

[Further reactions]
- Cycloartenol <=> 24-Methylidenecycloartanol. Cycloartenol + S-Adenosyl-L-methionine <=> 24-Methylidenecycloartanol + S-Adenosyl-L-homocysteine (R07481, EC 2.1.1.41). Catalysed by sterol 24-C-methyltransferase: LMXM_36_2380, LMXM_36_2390.
- Obtusifoliol <=> 4alpha-Methyl-5alpha-ergosta-8,14,24(28)-trien-3beta-ol. Obtusifoliol + 3 [Reduced NADPH---hemoprotein reductase] + 3 Oxygen <=> 4alpha-Methyl-5alpha-ergosta-8,14,24(28)-trien-3beta-ol + Formate + 3 [Oxidized NADPH---hemoprotein reductase] + 4 H2O (R05731, EC 1.14.14.154). Catalysed by sterol 14alpha-demethylase: LMXM_11_1100.
- 4alpha-Methyl-5alpha-ergosta-8,14,24(28)-trien-3beta-ol <=> 4alpha-Methylfecosterol. 4alpha-Methyl-5alpha-ergosta-8,14,24(28)-trien-3beta-ol + NADPH + H+ <=> 4alpha-Methylfecosterol + NADP+ (R07483, EC 1.3.1.70). Catalysed by Delta14-sterol reductase: LMXM_31_2320.
- Delta7-Avenasterol <=> 5-Dehydroavenasterol. Delta7-Avenasterol + 2 Ferrocytochrome b5 + Oxygen + 2 H+ <=> 5-Dehydroavenasterol + 2 Ferricytochrome b5 + 2 H2O (R07486, EC 1.14.19.20). Catalysed by Delta7-sterol 5-desaturase: LMXM_23_1300.
- 3-Oxo-OPC8-CoA <=> OPC6-CoA. OPC6-CoA + Acetyl-CoA <=> CoA + 3-Oxo-OPC8-CoA (R07891, EC 2.3.1.16). Catalysed by acetyl-CoA acyltransferase: LMXM_23_0690, LMXM_30_1630, LMXM_30_1640.
- 3-Oxo-OPC6-CoA <=> OPC4-CoA. OPC4-CoA + Acetyl-CoA <=> CoA + 3-Oxo-OPC6-CoA (R07895, EC 2.3.1.16). Catalysed by acetyl-CoA acyltransferase: LMXM_23_0690, LMXM_30_1630, LMXM_30_1640.
- 3-Oxo-OPC4-CoA <=> (+)-7-Isojasmonic acid CoA. (+)-7-Isojasmonic acid CoA + Acetyl-CoA <=> CoA + 3-Oxo-OPC4-CoA (R07899, EC 2.3.1.16). Catalysed by acetyl-CoA acyltransferase: LMXM_23_0690, LMXM_30_1630, LMXM_30_1640.
- 4-Coumarate <=> p-Coumaroyl-CoA. ATP + 4-Coumarate + CoA <=> AMP + Diphosphate + p-Coumaroyl-CoA (R01616, EC 6.2.1.12). Catalysed by 4-coumarate--CoA ligase: LMXM_19_0985, LMXM_19_0995, LMXM_19_1005.
- 3-Methyl-2-oxobutanoic acid <=> L-Valine. L-Valine + 2-Oxoglutarate <=> 3-Methyl-2-oxobutanoic acid + L-Glutamate (R01214, EC 2.6.1.42). Catalysed by branched-chain amino acid aminotransferase: LMXM_27_2030, LMXM_27_2031, LMXM_27_2032.
- (S)-3-Methyl-2-oxopentanoic acid <=> L-Isoleucine. L-Isoleucine + 2-Oxoglutarate <=> (S)-3-Methyl-2-oxopentanoic acid + L-Glutamate (R02199, EC 2.6.1.42). Catalysed by branched-chain amino acid aminotransferase: LMXM_27_2030, LMXM_27_2031, LMXM_27_2032.
- L-Glutamate <=> L-Glutamyl-tRNA(Glu). tRNA(Glu) + L-Glutamate + ATP <=> L-Glutamyl-tRNA(Glu) + Diphosphate + AMP (R05578, EC 6.1.1.17). Catalysed by glutamyl-tRNA synthetase: LMXM_29_3240.
- Coproporphyrinogen III <=> Protoporphyrinogen IX. Coproporphyrinogen III + Oxygen <=> Protoporphyrinogen IX + 2 CO2 + 2 H2O (R03220, EC 1.3.3.3). Catalysed by coproporphyrinogen III oxidase: LMXM_06_1270.
- Protoporphyrinogen IX <=> Protoporphyrin. Protoporphyrinogen IX + 3 Quinone <=> Protoporphyrin + 3 Hydroquinone (R09489, EC 1.3.5.3). Catalysed by menaquinone-dependent protoporphyrinogen oxidase: LMXM_06_1280.
- Protoporphyrin <=> Heme. Protoporphyrin + Fe2+ <=> Heme + 2 H+ (R00310, EC 4.98.1.1). Catalysed by protoporphyrin/coproporphyrin ferrochelatase: LMXM_17_1460.
- Glycine <=> L-Serine. 5,10-Methylenetetrahydrofolate + Glycine + H2O <=> Tetrahydrofolate + L-Serine (R00945, EC 2.1.2.1). Catalysed by glycine hydroxymethyltransferase: LMXM_14_1320, LMXM_28_2370.
- Glycine <=> Ammonia. Glycine + Tetrahydrofolate + NAD+ <=> 5,10-Methylenetetrahydrofolate + Ammonia + CO2 + NADH + H+ (R01221, EC 1.4.1.27). Catalysed by glycine cleavage system P protein (glycine dehydrogenase): LMXM_26_0030; dihydrolipoyl dehydrogenase: LMXM_08_29_1830, LMXM_30_2640, LMXM_30_2650, LMXM_31_3310; glycine cleavage system T protein (aminomethyltransferase): LMXM_36_3800, LMXM_36_3810; glycine cleavage system H protein: LMXM_34_4720.
- Riboflavin <=> FMN. ATP + Riboflavin <=> ADP + FMN (R00549, EC 2.7.1.26). Catalysed by riboflavin kinase: LMXM_34_3160.
- FMN <=> FAD. ATP + FMN <=> Diphosphate + FAD (R00161, EC 2.7.7.2). Catalysed by FAD synthetase: LMXM_28_0270.
- 2-Methoxy-6-all-trans-polyprenyl-1,4-benzoquinol <=> 5-Methoxy-2-methyl-3-(all-trans-polyprenyl)benzene-1,4-diol. S-Adenosyl-L-methionine + 2-Methoxy-6-all-trans-polyprenyl-1,4-benzoquinol <=> S-Adenosyl-L-homocysteine + 5-Methoxy-2-methyl-3-(all-trans-polyprenyl)benzene-1,4-diol (R09737, EC 2.1.1.201). Catalysed by 2-methoxy-6-polyprenyl-1,4-benzoquinol methylase: LMXM_36_5360.
- D-Fructose 6-phosphate <=> D-Mannose 6-phosphate. D-Mannose 6-phosphate <=> D-Fructose 6-phosphate (R00772, EC 5.3.1.8). Catalysed by mannose-6-phosphate isomerase: LMXM_31_1580.
- D-Mannose 6-phosphate <=> D-Mannose 1-phosphate (R01818, EC 5.4.2.8). Catalysed by phosphomannomutase: LMXM_36_1960.
- D-Mannose 1-phosphate <=> GDP-mannose. GTP + D-Mannose 1-phosphate <=> Diphosphate + GDP-mannose (R00885, EC 2.7.7.13). Catalysed by mannose-1-phosphate guanylyltransferase: LMXM_23_0110.
- L-Methionine <=> S-Adenosyl-L-methionine. Orthophosphate + Diphosphate + S-Adenosyl-L-methionine <=> ATP + L-Methionine + H2O (R00177, EC 2.5.1.6). Catalysed by S-adenosylmethionine synthetase: LMXM_29_3500.
- Ammonia <=> L-Glutamine. ATP + L-Glutamate + Ammonia <=> ADP + Orthophosphate + L-Glutamine (R00253, EC 6.3.1.2). Catalysed by glutamine synthetase: LMXM_06_0370.
- L-Glutamine <=> Carbamoyl phosphate. 2 ATP + L-Glutamine + HCO3- + H2O <=> 2 ADP + Orthophosphate + L-Glutamate + Carbamoyl phosphate (R00575, EC 6.3.5.5). Catalysed by carbamoyl-phosphate synthase: LMXM_16_0590.
- L-Citrulline <=> N-(L-Arginino)succinate. ATP + L-Citrulline + L-Aspartate <=> AMP + Diphosphate + N-(L-Arginino)succinate (R01954, EC 6.3.4.5). Catalysed by argininosuccinate synthase: LMXM_23_0260.
- Phenylpyruvate <=> L-Phenylalanine. L-Phenylalanine + 2-Oxoglutarate <=> Phenylpyruvate + L-Glutamate (R00694, EC 2.6.1.1, 2.6.1.5). Catalysed by tyrosine aminotransferase: LMXM_36_2360; aspartate aminotransferase, cytoplasmic: LMXM_34_0820; aspartate aminotransferase, mitochondrial: LMXM_24_0370.
- trans,trans-Farnesyl diphosphate <=> S-Farnesyl protein. trans,trans-Farnesyl diphosphate + Protein-cysteine <=> S-Farnesyl protein + Diphosphate (R09844, EC 2.5.1.58). Catalysed by protein farnesyltransferase subunit beta: LMXM_26_1470; protein farnesyltransferase/geranylgeranyltransferase type-1 subunit alpha: LMXM_08_29_1950.
- S-Farnesyl protein <=> Protein C-terminal S-farnesyl-L-cysteine. S-Farnesyl protein + H2O <=> Protein C-terminal S-farnesyl-L-cysteine + Peptide (R09845, EC 3.4.24.84). Catalysed by STE24 endopeptidase: LMXM_27_0040; intramembrane prenyl-peptidase: LMXM_26_2690.
- Protein C-terminal S-farnesyl-L-cysteine <=> Protein C-terminal S-farnesyl-L-cysteine methyl ester. S-Adenosyl-L-methionine + Protein C-terminal S-farnesyl-L-cysteine <=> S-Adenosyl-L-homocysteine + Protein C-terminal S-farnesyl-L-cysteine methyl ester (R04496, EC 2.1.1.100). Catalysed by protein-S-isoprenylcysteine O-methyltransferase: LMXM_34_3030.
- Lanosterol <=> 4,4-Dimethyl-5alpha-cholesta-8,14,24-trien-3beta-ol. Lanosterol + 6 Reduced ferredoxin + 6 H+ + 3 Oxygen <=> 4,4-Dimethyl-5alpha-cholesta-8,14,24-trien-3beta-ol + Formate + 6 Oxidized ferredoxin + 4 H2O (R12323, EC 1.14.15.36). Catalysed by sterol 14alpha-demethylase: LMXM_11_1100.
- Acetyl-CoA <=> Malonyl-CoA. ATP + Acetyl-CoA + HCO3- <=> ADP + Orthophosphate + Malonyl-CoA (R00742, EC 6.4.1.2). Catalysed by acetyl-CoA carboxylase / biotin carboxylase 1: LMXM_30_2970.
- Acetaldehyde <=> Acetate. Acetaldehyde + NAD+ + H2O <=> Acetate + NADH + H+ (R00710, EC 1.2.1.3). Catalysed by aldehyde dehydrogenase (NAD+): LMXM_25_1120, LMXM_29_2900.
- Acetate <=> Acetyl-CoA. ATP + Acetate + CoA <=> AMP + Diphosphate + Acetyl-CoA (R00235, EC 6.2.1.1). Catalysed by acetyl-CoA synthetase: LMXM_23_0540, LMXM_23_0710.
- Propanoyl-CoA + Acetyl-CoA <=> 2-Methylacetoacetyl-CoA. Propanoyl-CoA + Acetyl-CoA <=> CoA + 2-Methylacetoacetyl-CoA (R00927, EC 2.3.1.16). Catalysed by acetyl-CoA acyltransferase: LMXM_23_0690, LMXM_30_1630, LMXM_30_1640.
- trans-Cinnamate <=> Cinnamoyl-CoA. ATP + trans-Cinnamate + CoA <=> AMP + Diphosphate + Cinnamoyl-CoA (R02255, EC 6.2.1.12). Catalysed by 4-coumarate--CoA ligase: LMXM_19_0985, LMXM_19_0995, LMXM_19_1005.
- Very-long-chain acyl-CoA + Malonyl-CoA <=> Very-long-chain 3-oxoacyl-CoA. Very-long-chain acyl-CoA + Malonyl-CoA <=> Very-long-chain 3-oxoacyl-CoA + CO2 + CoA (R10825, EC 2.3.1.199). Catalysed by elongation of very long chain fatty acids protein 6: LMXM_14_0640, LMXM_14_0660, LMXM_14_0680, LMXM_14_0690, LMXM_14_0740; elongation of very long chain fatty acids protein 4: LMXM_31_1160.
- Malonyl-CoA <=> Dodecanoyl-[acyl-carrier protein]. Malonyl-CoA + Acetyl-CoA <=> Dodecanoyl-[acyl-carrier protein] (R11671). Catalysed by 3-oxoacyl-[acyl-carrier protein] reductase: LMXM_27_2440.
- L-Aspartate <=> Oxaloacetate. L-Aspartate + 2-Oxoglutarate <=> Oxaloacetate + L-Glutamate (R00355, EC 2.6.1.1). Catalysed by aspartate aminotransferase, cytoplasmic: LMXM_34_0820; aspartate aminotransferase, mitochondrial: LMXM_24_0370.
- Oxaloacetate <=> Phosphoenolpyruvate. ATP + Oxaloacetate <=> ADP + Phosphoenolpyruvate + CO2 (R00341, EC 4.1.1.49). Catalysed by phosphoenolpyruvate carboxykinase (ATP): LMXM_27_1805, LMXM_27_1807, LMXM_27_1810.
- Pyruvate <=> Phosphoenolpyruvate. ATP + Pyruvate <=> ADP + Phosphoenolpyruvate (R00200, EC 2.7.1.40). Catalysed by pyruvate kinase: LMXM_34_0020, LMXM_34_0030.
- Pyruvate <=> Acetyl-CoA. Pyruvate + CoA + NAD+ <=> Acetyl-CoA + CO2 + NADH + H+ (R00209, EC 1.2.1.104). Catalysed by pyruvate dehydrogenase E1 component subunit alpha: LMXM_18_1380; pyruvate dehydrogenase E1 component subunit beta: LMXM_25_1710; dihydrolipoyl dehydrogenase: LMXM_08_29_1830, LMXM_30_2640, LMXM_30_2650, LMXM_31_3310; pyruvate dehydrogenase E2 component (dihydrolipoyllysine-residue acetyltransferase): LMXM_21_0550, LMXM_36_2660.
- Caffeate <=> Caffeoyl-CoA. ATP + Caffeate + CoA <=> AMP + Diphosphate + Caffeoyl-CoA (R01943, EC 6.2.1.12). Catalysed by 4-coumarate--CoA ligase: LMXM_19_0985, LMXM_19_0995, LMXM_19_1005.
- Ferulate <=> Feruloyl-CoA. ATP + Ferulate + CoA <=> AMP + Diphosphate + Feruloyl-CoA (R02194, EC 6.2.1.12). Catalysed by 4-coumarate--CoA ligase: LMXM_19_0985, LMXM_19_0995, LMXM_19_1005.
- Sinapate <=> Sinapoyl-CoA. ATP + Sinapate + CoA <=> AMP + Diphosphate + Sinapoyl-CoA (R02221, EC 6.2.1.12). Catalysed by 4-coumarate--CoA ligase: LMXM_19_0985, LMXM_19_0995, LMXM_19_1005.
- 5-Hydroxyferulic acid <=> 5-Hydroxyferuloyl-CoA. 5-Hydroxyferulic acid + CoA + ATP <=> 5-Hydroxyferuloyl-CoA + AMP + Diphosphate (R06583, EC 6.2.1.12). Catalysed by 4-coumarate--CoA ligase: LMXM_19_0985, LMXM_19_0995, LMXM_19_1005.
- L-Tyrosine <=> 3-(4-Hydroxyphenyl)pyruvate. L-Tyrosine + 2-Oxoglutarate <=> 3-(4-Hydroxyphenyl)pyruvate + L-Glutamate (R00734, EC 2.6.1.1, 2.6.1.5). Catalysed by tyrosine aminotransferase: LMXM_36_2360; aspartate aminotransferase, cytoplasmic: LMXM_34_0820; aspartate aminotransferase, mitochondrial: LMXM_24_0370.
- Dimethylallyl diphosphate <=> tRNA containing 6-isopentenyladenosine. Dimethylallyl diphosphate + tRNA adenine <=> Diphosphate + tRNA containing 6-isopentenyladenosine (R01122, EC 2.5.1.75). Catalysed by tRNA dimethylallyltransferase: LMXM_08_29_0900.
- Menaquinone <=> 2,3-Epoxymenaquinone. 2,3-Epoxymenaquinone + Dithiothreitol <=> Menaquinone + Oxidized dithiothreitol + H2O (R09992, EC 1.17.4.4). Catalysed by vitamin-K-epoxide reductase (warfarin-sensitive): LMXM_27_2190.
- Phylloquinone <=> Vitamin K1 epoxide. Phylloquinone + Oxidized dithiothreitol + H2O <=> Vitamin K1 epoxide + Dithiothreitol (R03511, EC 1.17.4.4). Catalysed by vitamin-K-epoxide reductase (warfarin-sensitive): LMXM_27_2190.
- 2-Oxoglutarate <=> Succinyl-CoA. 2-Oxoglutarate + CoA + NAD+ <=> Succinyl-CoA + CO2 + NADH + H+ (R08549, EC 1.2.1.105). Catalysed by 2-oxoglutarate dehydrogenase E1 component: LMXM_27_0880, LMXM_36_3470; dihydrolipoyl dehydrogenase: LMXM_08_29_1830, LMXM_30_2640, LMXM_30_2650, LMXM_31_3310; 2-oxoglutarate dehydrogenase E2 component (dihydrolipoamide succinyltransferase): LMXM_28_2420.
- L-Glutamate <=> L-Glutamyl 5-phosphate. ATP + L-Glutamate <=> ADP + L-Glutamyl 5-phosphate (R00239, EC 2.7.2.11). Catalysed by glutamate 5-kinase: LMXM_26_2710.
- Heme <=> Heme O. Heme + H2O + trans,trans-Farnesyl diphosphate <=> Heme O + Diphosphate (R07411, EC 2.5.1.141). Catalysed by heme o synthase: LMXM_23_1520.
- Heme O <=> Heme A. Heme O + H2O + 2 Acceptor <=> Heme A + 2 Reduced acceptor (R07412, EC 1.17.99.9). Catalysed by heme a synthase: LMXM_28_2680.
- 3-Phospho-D-glycerate <=> 3-Phospho-D-glyceroyl phosphate. ATP + 3-Phospho-D-glycerate <=> ADP + 3-Phospho-D-glyceroyl phosphate (R01512, EC 2.7.2.3). Catalysed by phosphoglycerate kinase: LMXM_20_0100, LMXM_20_0110, LMXM_29_3380.
- 3-Phospho-D-glycerate <=> 3-Phosphonooxypyruvate. 3-Phospho-D-glycerate + NAD+ <=> 3-Phosphonooxypyruvate + NADH + H+ (R01513, EC 1.1.1.95). Catalysed by D-3-phosphoglycerate dehydrogenase / 2-oxoglutarate reductase: LMXM_03_0030.
- L-Serine <=> L-Cysteine. L-Serine + Hydrogen sulfide <=> L-Cysteine + H2O (R00891, EC 4.2.1.22). Catalysed by cystathionine beta-synthase: LMXM_17_0250.
- L-Serine <=> L-Cystathionine. L-Serine + L-Homocysteine <=> L-Cystathionine + H2O (R01290, EC 4.2.1.22). Catalysed by cystathionine beta-synthase: LMXM_17_0250.
- L-Cystathionine <=> L-Homocysteine. L-Cystathionine + H2O <=> L-Homocysteine + Ammonia + Pyruvate (R01286, EC 4.4.1.13). Catalysed by kynurenine---oxoglutarate transaminase / cysteine-S-conjugate beta-lyase / glutamine---phenylpyruvate transaminase: LMXM_32_1330; cysteine-S-conjugate beta-lyase: LMXM_14_0460, LMXM_31_2640.
- L-Homocysteine <=> L-Methionine. 5-Methyltetrahydrofolate + L-Homocysteine <=> Tetrahydrofolate + L-Methionine (R00946, EC 2.1.1.13). Catalysed by 5-methyltetrahydrofolate--homocysteine methyltransferase: LMXM_07_0090.
- 2-Oxo-5-methylthiopentanoic acid <=> Homomethionine. 2-Oxo-5-methylthiopentanoic acid + L-Amino acid <=> Homomethionine + 2-Oxo acid (R08622, EC 2.6.1.-). Catalysed by branched-chain amino acid aminotransferase: LMXM_27_2030, LMXM_27_2031, LMXM_27_2032.
- L-Homocysteine <=> L-Methionine. 5-Methyltetrahydropteroyltri-L-glutamate + L-Homocysteine <=> Tetrahydropteroyltri-L-glutamate + L-Methionine (R04405, EC 2.1.1.14). Catalysed by 5-methyltetrahydropteroyltriglutamate--homocysteine methyltransferase: LMXM_30_0010.
- L-Homocysteine <=> L-Methionine. S-Methyl-L-methionine + L-Homocysteine <=> 2 L-Methionine (R11063, EC 2.1.1.10). Catalysed by homocysteine S-methyltransferase: LMXM_36_6310.
- 2-Phospho-D-glycerate <=> Phosphoenolpyruvate. 2-Phospho-D-glycerate <=> Phosphoenolpyruvate + H2O (R00658, EC 4.2.1.11). Catalysed by enolase 1/2/3: LMXM_14_1160, LMXM_31_3760.
